# Cardiolipin Biosynthesis CL(i-13:0/i-20:0/i-16:0/i-13:0) (SMP0059692, PW060634)

Organism: Homo sapiens
Category: Disease

## Summary
Cardiolipin (CL) is an important component of the inner mitochondrial membrane where it constitutes about 20% of the total lipid composition. It is essential for the optimal function of numerous enzymes that are involved in mitochondrial energy metabolism. (Wikipedia) Cardiolipin biosynthesis occurs mainly in the mitochondria, but there also exists an alternative synthesis route for CDP-diacylglycerol that takes place in the endoplasmic reticulum. This second route may supplement this pathway. All membrane-localized enzymes are coloured dark green in the image. First, dihydroxyacetone phosphate (or glycerone phosphate) from glycolysis is used by the cytosolic enzyme glycerol-3-phosphate dehydrogenase [NAD(+)] to synthesize sn-glycerol 3-phosphate. Second, the mitochondrial outer membrane enzyme glycerol-3-phosphate acyltransferase esterifies an acyl-group to the sn-1 position of sn-glycerol 3-phosphate to form 1-acyl-sn-glycerol 3-phosphate (lysophosphatidic acid or LPA). Third, the enzyme 1-acyl-sn-glycerol-3-phosphate acyltransferase converts LPA into phosphatidic acid (PA or 1,2-diacyl-sn-glycerol 3-phosphate) by esterifying an acyl-group to the sn-2 position of the glycerol backbone. PA is then transferred to the inner mitochondrial membrane to continue cardiolipin synthesis. Fourth, magnesium-dependent phosphatidate cytidylyltransferase catalyzes the conversion of PA into CDP-diacylglycerol. Fifth, CDP-diacylglycerol--glycerol-3-phosphate 3-phosphatidyltransferase synthesizes phosphatidylglycerophosphate (PGP). Sixth, phosphatidylglycerophosphatase and protein-tyrosine phosphatase dephosphorylates PGP to form phosphatidylglycerol (PG). Last, cardiolipin synthase catalyzes the synthesis of cardiolipin by transferring a phosphatidyl group from a second CDP-diacylglycerol to PG. It requires a divalent metal cation cofactor. Newly synthesized cardiolipins undergo remodeling, a process carried out by the enzyme tafazzin. A mutated tafazzin gene disrupts this post-synthetic remodeling and causes Barth syndrome (BTHS), an X-linked human disease (PMID: 16973164). BTHS patients seem to lack acyl specificity and consequently, many potential cardiolipin species can exist (PMID: 16226238).

## Proteins
Phosphatidate cytidylyltransferase 2 (CDS2, O95674); Cardiolipin synthase (CRLS1, Q9UJA2); CDP-diacylglycerol--glycerol-3-phosphate 3-phosphatidyltransferase, mitochondrial (PGS1, Q32NB8); Glycerol-3-phosphate acyltransferase 1, mitochondrial (GPAM, Q9HCL2); Glycerol-3-phosphate dehydrogenase [NAD(+)], cytoplasmic (GPD1, P21695); Phosphatidylglycerophosphatase and protein-tyrosine phosphatase 1 (PTPMT1, Q8WUK0); 1-acyl-sn-glycerol-3-phosphate acyltransferase epsilon (AGPAT5, Q9NUQ2)

## Metabolites
CDP-DG(i-13:0/i-20:0); CDP-DG(i-16:0/i-13:0); CL(i-13:0/i-20:0/i-16:0/i-13:0); Coenzyme A; Cytidine monophosphate; Cytidine triphosphate; Dihydroxyacetone phosphate; Glycerol 3-phosphate; Hydrogen Ion; Isoeicosanoyl-CoA; Isotridecanoyl-CoA; LPA(i-13:0/0:0); NAD; NADH; PA(i-13:0/i-20:0); PG(i-13:0/i-20:0); PGP(i-13:0/i-20:0); Phosphate; Pyrophosphate; Water

## Reactions
1. NADH + Dihydroxyacetone phosphate + Hydrogen Ion => NAD + Glycerol 3-phosphate; enzyme: Glycerol-3-phosphate dehydrogenase [NAD(+)], cytoplasmic (GPD1)
2. Isotridecanoyl-CoA + Glycerol 3-phosphate => Coenzyme A + LPA(i-13:0/0:0); enzyme: Glycerol-3-phosphate acyltransferase 1, mitochondrial (GPAM)
3. LPA(i-13:0/0:0) + Isoeicosanoyl-CoA => Coenzyme A + PA(i-13:0/i-20:0); enzyme: 1-acyl-sn-glycerol-3-phosphate acyltransferase epsilon (AGPAT5)
4. Cytidine triphosphate + PA(i-13:0/i-20:0) => CDP-DG(i-13:0/i-20:0) + Pyrophosphate; enzyme: Phosphatidate cytidylyltransferase 2 (CDS2); EC 2.7.7.41
5. CDP-DG(i-13:0/i-20:0) + Glycerol 3-phosphate => Cytidine monophosphate + PGP(i-13:0/i-20:0); enzyme: CDP-diacylglycerol--glycerol-3-phosphate 3-phosphatidyltransferase, mitochondrial (PGS1); EC 2.7.8.5
6. Water + PGP(i-13:0/i-20:0) => PG(i-13:0/i-20:0) + Phosphate; enzyme: Phosphatidylglycerophosphatase and protein-tyrosine phosphatase 1 (PTPMT1)
7. CDP-DG(i-16:0/i-13:0) + PG(i-13:0/i-20:0) => Cytidine monophosphate + CL(i-13:0/i-20:0/i-16:0/i-13:0); enzyme: Cardiolipin synthase (CRLS1)

## Linked pathways
Glycolysis via Dihydroxyacetone phosphate

## References
PMID 16678169, PMID 21173190, PMID 22409430, PMID 18238778, PMID 16460752, PMID 24549054, PMID 7772607, PMID 14702039, PMID 17974005